Path2Models BMID000000141809: alpha-Linolenic acid metabolism
Organism: Pseudoalteromonas haloplanktis (strain TAC 125)
11 reactions and 15 genes.
The model assigns no subsystems; reactions are grouped by the KEGG pathway of their KEGG reaction, so a group may be only a fragment of its pathway. Arrows are two-way because the pipeline did not curate directions.

- CoA + OPC4-3-ketoacyl-CoA ⇌ acetyl-CoA(4-) + jasmonoyl-CoA in the intracellular. R07899 (EC 2.3.1.16), encoded by PSHAa0010 or PSHAa0966 or MetaCyc_GJIU_10_MONOMER or MetaCyc_GJIU_972_MONOMER.
- CoA + OPC6-3-ketoacyl-CoA ⇌ acetyl-CoA(4-) + OPC4-CoA in the intracellular. R07895 (EC 2.3.1.16), encoded by PSHAa0010 or PSHAa0966 or MetaCyc_GJIU_10_MONOMER or MetaCyc_GJIU_972_MONOMER.
- CoA + OPC8-3-ketoacyl-CoA ⇌ acetyl-CoA(4-) + OPC6-CoA in the intracellular. R07891 (EC 2.3.1.16), encoded by PSHAa0010 or PSHAa0966 or MetaCyc_GJIU_10_MONOMER or MetaCyc_GJIU_972_MONOMER.
- alpha-linolenate + 1-acylglycerophosphocholine ⇌ a 1,2-diacyl-sn-glycero-3-phosphocholine + H2O in the intracellular. R07859 (EC 3.1.1.4), encoded by PSHAa0175.
- 2-acylglycerophosphocholine + alpha-linolenate ⇌ a 1,2-diacyl-sn-glycero-3-phosphocholine + H2O in the intracellular. R07860 (EC 3.1.1.32), encoded by PSHAa0175.
- H2O + OPC6-trans-2-enoyl-CoA ⇌ OPC6-3-hydroxyacyl-CoA in the intracellular. R07893 (EC 4.2.1.17, 4.2.1.74), encoded by MetaCyc_GJIU_726_MONOMER or MetaCyc_GJIU_891_MONOMER or MetaCyc_GJIU_911_MONOMER or MetaCyc_GJIU_913_MONOMER or MetaCyc_GJIU_1485_MONOMER or MetaCyc_GJIU_1492_MONOMER or MetaCyc_GJIU_1493_MONOMER or MetaCyc_GJIU_2536_MONOMER.
- H(+) + NADH(2-) + OPC6-3-ketoacyl-CoA ⇌ OPC6-3-hydroxyacyl-CoA + NAD(+) in the intracellular. R07894 (EC 1.1.1.211, 1.1.1.35), encoded by MetaCyc_GJIU_11_MONOMER or MetaCyc_GJIU_973_MONOMER.
- H(+) + NADH(2-) + OPC4-3-ketoacyl-CoA ⇌ OPC4-3-hydroxyacyl-CoA + NAD(+) in the intracellular. R07898 (EC 1.1.1.211, 1.1.1.35), encoded by MetaCyc_GJIU_11_MONOMER or MetaCyc_GJIU_973_MONOMER.
- H2O + OPC4-trans-2-enoyl-CoA ⇌ OPC4-3-hydroxyacyl-CoA in the intracellular. R07897 (EC 4.2.1.17, 4.2.1.74), encoded by MetaCyc_GJIU_726_MONOMER or MetaCyc_GJIU_891_MONOMER or MetaCyc_GJIU_911_MONOMER or MetaCyc_GJIU_913_MONOMER or MetaCyc_GJIU_1485_MONOMER or MetaCyc_GJIU_1492_MONOMER or MetaCyc_GJIU_1493_MONOMER or MetaCyc_GJIU_2536_MONOMER.
- H(+) + NADH(2-) + OPC8-3-ketoacyl-CoA ⇌ OPC8-3-hydroxyacyl-CoA + NAD(+) in the intracellular. R07890 (EC 1.1.1.211, 1.1.1.35), encoded by MetaCyc_GJIU_11_MONOMER or MetaCyc_GJIU_973_MONOMER.
- H2O + OPC8-trans-2-enoyl-CoA ⇌ OPC8-3-hydroxyacyl-CoA in the intracellular. R07889 (EC 4.2.1.17, 4.2.1.74), encoded by MetaCyc_GJIU_726_MONOMER or MetaCyc_GJIU_891_MONOMER or MetaCyc_GJIU_911_MONOMER or MetaCyc_GJIU_913_MONOMER or MetaCyc_GJIU_1485_MONOMER or MetaCyc_GJIU_1492_MONOMER or MetaCyc_GJIU_1493_MONOMER or MetaCyc_GJIU_2536_MONOMER.

Genes: PSHAa0010, PSHAa0966, MetaCyc_GJIU_10_MONOMER, MetaCyc_GJIU_972_MONOMER, PSHAa0175, MetaCyc_GJIU_726_MONOMER, MetaCyc_GJIU_891_MONOMER, MetaCyc_GJIU_911_MONOMER, MetaCyc_GJIU_913_MONOMER, MetaCyc_GJIU_1485_MONOMER, MetaCyc_GJIU_1492_MONOMER, MetaCyc_GJIU_1493_MONOMER, MetaCyc_GJIU_2536_MONOMER, MetaCyc_GJIU_11_MONOMER, MetaCyc_GJIU_973_MONOMER